Cardiolipin Biosynthesis CL(14:1(9Z)/16:1(11Z)/18:1(11Z)/18:1(11Z)) (SMP0010283, PW011141)

Organism: Saccharomyces cerevisiae
Category: Metabolite Pathway / Metabolic

Summary:
The biosynthesis of cardiolipin (CL) begins in the endoplasmic reticulum. Glycerone phosphate interacts with an NADPH resulting in the release of NADP and glycerol 3-phosphate. Glycerol 3-phosphate reacts with glycerol-3-phosphate O-acyltransferase resulting in the release of 1-acyl-sn-glycerol 3-phosphate (lysophosphatidic acid or LysoPA). The resulting compound reacts with an acyl-CoA via lysophosphatidate acyltransferase, resulting in the release of a phosphatidic acid (PA or 1,2-diacyl-sn-glycerol 3-phosphate). Phosphatidic acid is transported to the mitochondrial outer membrane. Once in, it gets transported into the mitochondrial inner membrane. The phosphatidic acid reacts with cytidine triphosphate through a phosphatidate cytidyltransferase resulting in the release of a CDP-diacylglycerol (CDP-DG). The resulting compound reacts with a glycerol 3-phosphate through a CDP-diacylglycerol-glycerol-3-phosphate 3-phosphatidyltransferase resulting in the release of cytidine monophosphate and phosphatidylglycerophosphate (PGP). PGP reacts with phosphatidylglycerophosphatase GEP4 resulting in the release of phosphatidylglycerol (PG). PG reacts with a CDP-DG through a cardiolipin synthase resulting in the release of CL and cytidine monophosphate. Cardiolipin remodelling begins with the removal of an acyl chain to form 1-monolysocardiolipin (1-MLCL) via the lipase Cld1p. This is followed by the enzyme Taz1p transferring an acyl chain from a phospholipid (e.g. phosphatidylcholine) to reform cardiolipin.

Proteins:
Glycerol-3-phosphate O-acyltransferase 2 (GPT2, P36148); Glycerol-3-phosphate O-acyltransferase 1 (SCT1, P32784); acyl-CoA:lyso-phospholipid acyltransferase (ALE1, Q08548); Probable 1-acyl-sn-glycerol-3-phosphate acyltransferase (SLC1, P33333); Lipase 4 (TGL4, P36165); Lysophosphatidic acid:oleoyl-CoA acyltransferase 1 (LOA1, Q06508); Lipase 5 (TGL5, Q12043); CDP-diacylglycerol--glycerol-3-phosphate 3-phosphatidyltransferase (PGS1, P25578); Phosphatidate cytidylyltransferase, mitochondrial (TAM41, P53230); Phosphatidylglycerophosphatase GEP4, mitochondrial (GEP4, P38812); Protein UPS1, mitochondrial (UPS1, Q05776); Mitochondrial distribution and morphology protein 34 (MDM34, P53083); Phosphatidate cytidylyltransferase (CDS1, P38221); Mitochondrial distribution and morphology protein 35 (MDM35, O60200); Maintenance of mitochondrial morphology protein 1 (MMM1, P41800); Mitochondrial distribution and morphology protein 10 (MDM10, P18409); Mitochondrial distribution and morphology protein 12 (MDM12, Q92328); Cardiolipin synthase (CMP-forming) (CRD1, Q07560); lipase Cldp1 (CENPK1137D_3078, N1P9W4); transacylase Taz1p (CENPK1137D_1833, N1NWI7)

Metabolites:
(2E)-Hexadecenoyl-CoA; 1-MLCL(0:0/16:0/16:0/16:0); 1-palmitoylglycerol 3-phosphate; 2-MLCL(16:0/16:0/16:0/0:0); CDP-DG(14:1(9Z)/16:1(11Z)); CDP-DG(18:1(11Z)/18:1(11Z)); CL(14:1(9Z)/16:1(11Z)/18:1(11Z)/18:1(11Z)); Coenzyme A; Cytidine monophosphate; Cytidine triphosphate; Glycerol 3-phosphate; Glycerone phosphate; Hydrogen Ion; NADP; NADPH; PA(14:1(9Z)/16:1(11Z)); PG(14:1(9Z)/16:1(11Z)); PGP(14:1(9Z)/16:1(11Z)); Palmityl-CoA; Phosphate; Pyrophosphate; Water

Reactions:
1. Hydrogen Ion + Glycerone phosphate + NADPH => NADP + Glycerol 3-phosphate
2. (2E)-Hexadecenoyl-CoA + Glycerol 3-phosphate => Coenzyme A + 1-palmitoylglycerol 3-phosphate; catalysed by Glycerol-3-phosphate O-acyltransferase (GPT2, SCT1)
3. Palmityl-CoA + 1-palmitoylglycerol 3-phosphate => Coenzyme A + PA(14:1(9Z)/16:1(11Z)); catalysed by oleoyl-CoA: lysophosphatidate acyltransferase (LOA1, ALE1, TGL4, SLC1, TGL5)
4. Transport: PA(14:1(9Z)/16:1(11Z)) [Mitochondrial Outer Membrane] => PA(14:1(9Z)/16:1(11Z)) [Inner Membrane]; transporter: Ups1/Mdm35p heterodimer (UPS1, MDM35)
5. Transport: PA(14:1(9Z)/16:1(11Z)) [Endoplasmic Reticulum] => PA(14:1(9Z)/16:1(11Z)) [Mitochondrial Outer Membrane]; transporter: ERMES COMPLEX (MMM1, MDM12, MDM10, MDM34)
6. Cytidine triphosphate + Hydrogen Ion + PA(14:1(9Z)/16:1(11Z)) => Pyrophosphate + CDP-DG(14:1(9Z)/16:1(11Z)); catalysed by Phosphatidate cytidylyltransferase (CDS1, TAM41); EC 2.7.7.41
7. CDP-DG(14:1(9Z)/16:1(11Z)) + Glycerol 3-phosphate => Cytidine monophosphate + Hydrogen Ion + PGP(14:1(9Z)/16:1(11Z)); catalysed by CDP-diacylglycerol--glycerol-3-phosphate 3-phosphatidyltransferase (PGS1); EC 2.7.8.5
8. Water + PGP(14:1(9Z)/16:1(11Z)) => PG(14:1(9Z)/16:1(11Z)) + Phosphate; catalysed by Phosphatidylglycerophosphatase GEP4, mitochondrial (GEP4); EC 3.1.3.27
9. PG(14:1(9Z)/16:1(11Z)) + CDP-DG(18:1(11Z)/18:1(11Z)) => Cytidine monophosphate + Hydrogen Ion + CL(14:1(9Z)/16:1(11Z)/18:1(11Z)/18:1(11Z)); catalysed by Cardiolipin synthase (CMP-forming) (CRD1); EC 2.7.8.41
10. CL(14:1(9Z)/16:1(11Z)/18:1(11Z)/18:1(11Z)) => CL(14:1(9Z)/16:1(11Z)/18:1(11Z)/18:1(11Z)) (the change is not specified)
11. CL(14:1(9Z)/16:1(11Z)/18:1(11Z)/18:1(11Z)) => 1-MLCL(0:0/16:0/16:0/16:0); catalysed by lipase Cldp1 (CENPK1137D_3078)
12. 1-MLCL(0:0/16:0/16:0/16:0) => 2-MLCL(16:0/16:0/16:0/0:0)
13. 2-MLCL(16:0/16:0/16:0/0:0) => 2-MLCL(16:0/16:0/16:0/0:0) (the change is not specified)
14. 2-MLCL(16:0/16:0/16:0/0:0) => CL(14:1(9Z)/16:1(11Z)/18:1(11Z)/18:1(11Z)); catalysed by transacylase Taz1p (CENPK1137D_1833)

References:
PMID 8196651, PMID 7961476, PMID 15210723, PMID 7476212, PMID 8789261, PMID 9169874, PMID 11544256, PMID 8196765, PMID 24374639, PMID 7608137, PMID 1332308, PMID 8972579, PMID 8203164